Transport, Endoplasmic Reticular in Homo sapiens
Subsystem of TK_10_Zielinski_2017_core (PhysiCelldFBA/dfba_sbml_models), a genome-scale metabolic model of Homo sapiens. It holds 11 reactions.
The model file names no subsystems; reactions are grouped by the subsystem or pathway that their identifiers have in BiGG, VMH, KEGG or MetaCyc, so a group may be only a fragment of its pathway.

1. CO2 endoplasmic reticular transport via diffusion (CO2ter)
   CO2 [cytosol] ⇌ CO2 [endoplasmic reticulum]

2. COA transporter, endoplasmic reticulum (COAtr)
   CoA [cytosol] ⇌ CoA [endoplasmic reticulum]

3. FADH2 transporter, endoplasmic reticulum (FADH2tru)
   FADH2 [cytosol] → FADH2 [endoplasmic reticulum]

4. FAD transporter, endoplasmic reticulum (FADtru)
   FAD [endoplasmic reticulum] → FAD [cytosol]

5. FOR transporter, endoplasmic reticulum (FORtr)
   Formate [cytosol] ⇌ Formate [endoplasmic reticulum]

6. H2O endoplasmic reticulum transport (H2Oter)
   H2O [cytosol] ⇌ H2O [endoplasmic reticulum]

7. H transporter, endoplasmic reticulum (Htr)
   H+ [cytosol] ⇌ H+ [endoplasmic reticulum]

8. NADPH transporter, endoplasmic reticulum (NADPHtru)
   NADPH [cytosol] → NADPH [endoplasmic reticulum]

9. NADP transporter, endoplasmic reticulum (NADPtru)
   NADP+ [endoplasmic reticulum] → NADP+ [cytosol]

10. O2  transport, endoplasmic reticulum (O2ter)
   O2 [cytosol] ⇌ O2 [endoplasmic reticulum]

11. Diphosphate transporter, endoplasmic reticulum (PPItr)
   Diphosphate [cytosol] ⇌ Diphosphate [endoplasmic reticulum]